AGORA2 Salmonella enterica subsp enterica serovar Agona str 20 H 06: Drug metabolism
Organism: Salmonella enterica subsp enterica serovar Agona str 20 H 06
11 reactions and 2 genes.

- 5-Aminosalicylic Acid (Mesalamine) + Acetyl-CoA -> N-Acetyl-5-Aminosalicylic Acid + CoA in the cytosol. 5-aminosalicylic acid acetylation, encoded by 1265614.3.2026_48.peg.
- Chloramphenicol [periplasm] + H+ [cytosol] + NADPH [cytosol] <-> H2O [cytosol] + NADP+ [cytosol] + Nitrosochloramphenicol [periplasm]. Chloramphenicol Microbiota nitroreduction, periplasmatic, no gene assigned.
- 4 H+ [cytosol] + 0.5 O2 [cytosol] + Ubiquinol-8 [cytosol] -> H2O [cytosol] + 4 H+ [periplasm] + Ubiquinone-8 [cytosol]. Cytochrome Cbb3 oxidase (Ubiquinol), periplasmatic, no gene assigned.
- Clonazepam [periplasm] + 3 H+ [cytosol] + 3 NADPH [cytosol] <-> 7-Aminoclonazepam [periplasm] + 2 H2O [cytosol] + 3 NADP+ [cytosol]. Clonazepam Microbiota nitroreduction, periplasmatic, no gene assigned.
- 5-Fluorocytosine + H2O + H+ -> 5-Fluorouracil + Ammonium in the cytosol. Cytosine Deaminase (5-Fluorocytosine), encoded by 1265614.3.1724.peg.
- ATP [cytosol] + H2O [cytosol] + potassium [periplasm] -> ADP [cytosol] + H+ [periplasm] + potassium [cytosol] + phosphate [cytosol]. H+/K+ Gastric/Non-Gastric P-ATPase And ABC ATPase, periplasmatic (EC 3.6.3.10, 3.6.3.12), no gene assigned.
- Acetyl-CoA + Isoniazid <-> N-Acetylisoniazid + CoA in the cytosol. 5-aminosalicylic acid acetylation, encoded by 1265614.3.2026_48.peg.
- 3 H+ [periplasm] + 3 NADPH [cytosol] + Nitrazepam, Benzalin, Neozepam [periplasm] <-> 7-Amino Nitrozepam [periplasm] + 2 H2O [periplasm] + 3 NADP+ [cytosol]. Nitrazepam Microbiota nitroreduction, periplasmatic, no gene assigned.
- 2-Demethylmenaquinol 8 [cytosol] + selenate [periplasm] -> 2-Demethylmenaquinone 8 [cytosol] + H2O [periplasm] + selenite [periplasm]. Selenate reductase (2-demethylmenaquinone), periplasmatic, no gene assigned.
- Menaquinol 8 [cytosol] + selenate [periplasm] -> H2O [periplasm] + Menaquinone 8 [cytosol] + selenite [periplasm]. Selenate reductase (Menaquinol), periplasmatic, no gene assigned.
- 2 H+ [periplasm] + NADH [cytosol] + NADP+ [cytosol] -> 2 H+ [cytosol] + NAD+ [cytosol] + NADPH [cytosol]. NAD(P) transhydrogenase, periplasmatic (EC 1.6.1.1), no gene assigned.

Genes: 1265614.3.2026_48.peg, 1265614.3.1724.peg